Pathway: Integrated stress response (ISR) signaling pathway - Candidatus Hodgkinia cicadicola TETUND1
KEGG pathway hcc04156
Organism: Candidatus Hodgkinia cicadicola TETUND1 (Prokaryotes > Bacteria > Alphaproteobacteria > Hodgkinia)
Projected from a reference pathway through KEGG orthologs, so not all of it need apply to this organism.
Only part of this genome's gene assignments is listed here.
Class: Cellular Processes > Cell growth and death

Genes
  dnaK (HCTETUND1_055): molecular chaperone DnaK [K04043]
  groL (HCTETUND1_084): chaperonin GroEL [K04077; EC 5.6.1.7]
